AGORA2 Staphylococcus epidermidis NIH04003: Biotin metabolism
Organism: Staphylococcus epidermidis NIH04003
10 reactions and 12 genes.

1. 8-amino-7-oxononanoate synthase (AOXSr), EC 2.3.1.47
   L-alanine + proton + Pimeloyl-CoA ⇌ 8-Amino-7-oxononanoate + Carbon dioxide + Coenzyme A  (cytosol)

2. adenosylmethionine-8-amino-7-oxononanoate transaminase (AMAOTr), EC 2.6.1.62
   8-Amino-7-oxononanoate + S-Adenosyl-L-methionine ⇌ S-Adenosyl-4-methylthio-2-oxobutanoate + 7,8-Diaminononanoate  (cytosol)
   Genes: 1155132.3.1800.peg

3. dethiobiotin synthase (DBTS), EC 6.3.3.3
   ATP + Carbon dioxide + 7,8-Diaminononanoate → ADP + Dethiobiotin + 3 proton + hydrogenphosphate  (cytosol)
   Genes: 1155132.3.1801.peg

4. Biotin synthase (BTS4), EC 2.8.1.6
   S-Adenosyl-L-methionine + Dethiobiotin + Sulfur → Biotin + 5-Deoxyadenosine + proton + L-methionine  (cytosol)
   Genes: 1155132.3.1753.peg

5. Biotin-amide amidohydrolase (BAAH)
   Biotin amide + Water ⇌ Biotin + Ammonium  (cytosol)
   Genes: HMPREF1387_RS03350 or WP_002456042.1 or HMPREF1387_RS02825 or HMPREF1387_RS04295

6. Biotin-[Acetyl Coenzyme A-Carboxylase] Ligase (BACCL), EC 6.2.1.11, 6.3.4.10, 6.3.4.11, 6.3.4.15, 6.3.4.9
   ATP + Biotin + proton → Biotinyl-5-AMP + Diphosphate  (cytosol)
   Genes: HMPREF1387_RS06780

7. biotin-[acetyl-CoA-carboxylase] ligase, irreversible (BACCLi), EC 6.2.1.11, 6.3.4.9, 6.3.4.10, 6.3.4.11, 6.3.4.15
   Biotinyl-5-AMP + Diphosphate → ATP + Biotin + proton  (cytosol)
   Genes: HMPREF1387_RS06780

8. Holocarboxylase Synthestase (Biotin Protein Ligase) (BTNPL)
   Apocarboxylase (Lys residue) + Biotinyl-5-AMP → AMP + Holocarboxylase (biotin covalent bound to Lys residue of apoC) + proton  (cytosol)
   Genes: HMPREF1387_RS06780

9. biotin-carboxyl-carrier-protein:carbon-dioxide ligase (ADP-forming) (BTNCLi)
   Holocarboxylase (biotin covalent bound to Lys residue of apoC) + ATP + Bicarbonate → ADP + Carboxybiotin-carboxyl-carrier protein + proton + hydrogenphosphate  (cytosol)
   Genes: (unknown gene and HMPREF1387_RS07170 and HMPREF1387_RS07460 and HMPREF1387_RS07160) or WP_001831674.1

10. Biotinidase (Biotin) (BTND1), EC 3.5.1.12
   Biocytin + Water → Biotin + L-lysine  (cytosol)
   Genes: WP_002456042.1 or HMPREF1387_RS03350 or HMPREF1387_RS02825 or HMPREF1387_RS04295